Results_151012_glucose_0.25_iMM904_NADcorrected_1127_FTHFLm (tlawrence3/Tasmanian-Devil): Transport
Organism: Saccharomyces cerevisiae S288C
21 reactions and 17 genes.
The model file names no subsystems; reactions are grouped by the subsystem or pathway that their identifiers have in BiGG, VMH, KEGG or MetaCyc, so a group may be only a fragment of its pathway.

- Adenosine [extracellular space] + H [extracellular space] → Adenosine [cytosol] + H [cytosol]. Adenosine transport in via proton symport, encoded by FUN26.
- L_Asparagine [extracellular space] + H [extracellular space] ⇌ L_Asparagine [cytosol] + H [cytosol]. L asparagine reversible transport via proton symport, encoded by GAP1 or AGP1 or GNP1 or DIP5.
- L_Aspartate [extracellular space] + H [extracellular space] ⇌ L_Aspartate [cytosol] + H [cytosol]. L aspartate reversible transport via proton symport, encoded by AGP3 or GAP1 or DIP5.
- Cytosine [extracellular space] + H [extracellular space] → Cytosine [cytosol] + H [cytosol]. Cytosine transport in via proton symport, encoded by FCY2 or FCY21 or FCY22 or TPN1.
- Cytidine [extracellular space] + H [extracellular space] → Cytidine [cytosol] + H [cytosol]. Cytidine transport in via proton symport, encoded by FUN26.
- Fumarate [extracellular space] + H [extracellular space] ⇌ Fumarate [cytosol] + H [cytosol]. Fumarate reversible transport via symport, no gene assigned.
- H [extracellular space] + L_Histidine [extracellular space] ⇌ H [cytosol] + L_Histidine [cytosol]. L histidine reversible transport via proton symport, encoded by HIP1 or GAP1 or AGP1 or TAT1.
- Indole 3 acetaldehyde [cytosol] ⇌ Indole 3 acetaldehyde [extracellular space]. Indoleacetaldehyde transport  extracellular, no gene assigned.
- H [extracellular space] + L_Isoleucine [extracellular space] ⇌ H [cytosol] + L_Isoleucine [cytosol]. L isoleucine reversible transport via proton symport, encoded by TAT1 or GAP1 or AGP1 or BAP2 or BAP3.
- H [extracellular space] + myo_Inositol [extracellular space] → H [cytosol] + myo_Inositol [cytosol]. Inositol transport in via proton symport, encoded by ITR1 or ITR2.
- H [extracellular space] + Inosine [extracellular space] → H [cytosol] + Inosine [cytosol]. Inosine transport in via proton symport, no gene assigned.
- H [extracellular space] + L_Leucine [extracellular space] ⇌ H [cytosol] + L_Leucine [cytosol]. L leucine reversible transport via proton symport, encoded by TAT1 or GAP1 or AGP1 or BAP2 or BAP3 or GNP1.
- H [extracellular space] + L_Malate [extracellular space] ⇌ H [cytosol] + L_Malate [cytosol]. L malate reversible transport via proton symport, no gene assigned.
- H [extracellular space] + L_Phenylalanine [extracellular space] ⇌ H [cytosol] + L_Phenylalanine [cytosol]. L phenylalanine reversible transport via proton symport, encoded by GAP1 or AGP1 or TAT2 or BAP2 or BAP3.
- H [extracellular space] + Riboflavin [extracellular space] → H [cytosol] + Riboflavin [cytosol]. Riboflavin transport in via proton symport, no gene assigned.
- H [extracellular space] + L_Serine [extracellular space] ⇌ H [cytosol] + L_Serine [cytosol]. L serine reversible transport via proton symport, encoded by AGP3 or AGP1 or GNP1 or GAP1 or DIP5.
- H [extracellular space] + Thymidine [extracellular space] → H [cytosol] + Thymidine [cytosol]. Thymidine transport in via proton symport, no gene assigned.
- H [extracellular space] + L_Threonine [extracellular space] ⇌ H [cytosol] + L_Threonine [cytosol]. L threonine reversible transport via proton symport, encoded by GAP1 or TAT1 or AGP1 or GNP1.
- H [extracellular space] + L_Tryptophan [extracellular space] ⇌ H [cytosol] + L_Tryptophan [cytosol]. L tryptophan reversible transport via proton symport, encoded by TAT1 or GAP1 or TAT2 or BAP2 or BAP3.
- H [extracellular space] + L_Tyrosine [extracellular space] ⇌ H [cytosol] + L_Tyrosine [cytosol]. L tyrosine reversible transport via proton symport, encoded by TAT1 or GAP1 or AGP1 or BAP2 or TAT2 or BAP3 or AGP1.
- H [extracellular space] + L_Valine [extracellular space] ⇌ H [cytosol] + L_Valine [cytosol]. L valine reversible transport via proton symport, encoded by GAP1 or AGP1 or BAP3 or TAT1 or BAP2.

Genes: FUN26, GAP1, AGP1, GNP1, DIP5, AGP3, FCY2, FCY21, FCY22, TPN1, HIP1, TAT1, BAP2, BAP3, ITR1, ITR2, TAT2